AGORA2 Escherichia coli O157 H7 str EC4042: Heme synthesis
Organism: Escherichia coli O157 H7 str EC4042
9 reactions and 8 genes.

1. Ferrochelatase, Cytosol (FCLTc)
   Fe2+ + Protoporphyrin -> 2 H+ + Protoheme  (cytosol)
   Genes: ECH74042_RS01580

2. Heme O synthase (HEMEOS), EC 2.5.1.-
   Farnesyl diphosphate + H2O + Protoheme -> Heme O + Diphosphate  (cytosol)
   Genes: ECH74042_RS01805

3. glutamate-1-semialdehyde aminotransferase (G1SAT), EC 5.4.3.8
   L-Glutamate 1-semialdehyde <-> 5-Amino-4-oxopentanoate  (cytosol)
   Genes: ECH74042_RS06970

4. Porphobilinogen Synthase (PPBNGS), EC 4.2.1.24
   2 5-Amino-4-oxopentanoate -> 2 H2O + H+ + Porphobilinogen  (cytosol)
   Genes: ECH74042_RS02090

5. Hydroxymethylbilane Synthase (HMBS), EC 2.5.1.61, 4.3.1.8
   H2O + 4 Porphobilinogen -> Hydroxymethylbilane + 4 Ammonium  (cytosol)
   Genes: ECH74042_RS10595

6. Uroporphyrinogen-Iii Synthase (UPP3S), EC 4.2.1.75
   Hydroxymethylbilane -> H2O + Uroporphyrinogen III  (cytosol)
   Genes: ECH74042_RS10600

7. Uroporphyrinogen Decarboxylase (Uroporphyrinogen Iii) (UPPDC1), EC 4.1.1.37
   4 H+ + Uroporphyrinogen III -> 4 CO2 + Coproporphyrinogen III  (cytosol)
   Genes: ECH74042_RS09615

8. Coproporphyrinogen Oxidase (O2 Required) (CPPPGO), EC 1.3.3.3
   Coproporphyrinogen III + 2 H+ + O2 -> 2 CO2 + 2 H2O + Protoporphyrinogen IX  (cytosol)
   Genes: ECH74042_RS17315

9. uroporphyrinogen decarboxylase (uroporphyrinogen I) (UPPDC2b), EC 4.1.1.37
   UroporphyrinogenI + 4 H+ -> 4 CO2 + Coproporphyrinogen I  (cytosol)
   Genes: ECH74042_RS09615

Genes: ECH74042_RS17315, ECH74042_RS01580, ECH74042_RS06970, ECH74042_RS01805, ECH74042_RS10595, ECH74042_RS02090, ECH74042_RS10600, ECH74042_RS09615